One subsystem of all_models_refined (auz107/DS_Lab), a genome-scale metabolic model of Methanosarcina acetivorans: 7 reactions.
The model file names no subsystems; reactions are grouped by the subsystem or pathway that their identifiers have in BiGG, VMH, KEGG or MetaCyc, so a group may be only a fragment of its pathway.

1. adenylate kinase Inorganic triphosphate, EC 2.7.4.3
   AMP C10H12N5O7P + Inorganic triphosphate <=> Diphosphate + ADP C10H12N5O10P2  (cytosol)

2. CTP synthase NH3, EC 6.3.4.2
   ATP C10H12N5O13P3 + Ammonium + UTP C9H11N2O15P3 => 2 H+ + Phosphate + ADP C10H12N5O10P2 + CTP C9H12N3O14P3  (cytosol)

3. dihydroorotic acid dehydrogenase f420
   f420-2 + (S)-Dihydroorotate <=> f420-2h2 + Orotate C5H3N2O4  (cytosol)

4. nucleoside-triphosphatase dATP
   H2O + DATP C10H12N5O12P3 => H+ + Phosphate + DADP C10H12N5O9P2  (cytosol)

5. nucleoside-triphosphatase dCTP, EC 3.6.1.15
   H2O + DCTP C9H12N3O13P3 => H+ + Phosphate + DCDP C9H12N3O10P2  (cytosol)

6. nucleoside-triphosphatase dUTP, EC 3.6.1.15, 3.6.1.39
   H2O + DUTP C9H11N2O14P3 => H+ + Phosphate + DUDP C9H11N2O11P2  (cytosol)

7. nucleoside-triphosphatase dTTP, EC 3.6.1.39, 3.6.1.5
   H2O + DTTP C10H13N2O14P3 => H+ + Phosphate + DTDP C10H13N2O11P2  (cytosol)

Subsystem: Nucleotide Metabolism